Cardiolipin Biosynthesis CL(20:2(11Z,14Z)/18:0/22:5(7Z,10Z,13Z,16Z,19Z)/20:2(11Z,14Z)) (SMP0694163)

Organism: Rattus norvegicus
Category: Metabolite Pathway / Metabolic
Propagated by homology from S

Summary:
Cardiolipin (CL) is an important component of the inner mitochondrial membrane where it constitutes about 20% of the total lipid composition. It is essential for the optimal function of numerous enzymes that are involved in mitochondrial energy metabolism (Wikipedia). Cardiolipin biosynthesis occurs mainly in the mitochondria, but there also exists an alternative synthesis route for CDP-diacylglycerol that takes place in the endoplasmic reticulum. This second route may supplement this pathway. All membrane-localized enzymes are coloured dark green in the image. First, dihydroxyacetone phosphate (or glycerone phosphate) from glycolysis is used by the cytosolic enzyme glycerol-3-phosphate dehydrogenase [NAD(+)] to synthesize sn-glycerol 3-phosphate. Second, the mitochondrial outer membrane enzyme glycerol-3-phosphate acyltransferase esterifies an acyl-group to the sn-1 position of sn-glycerol 3-phosphate to form 1-acyl-sn-glycerol 3-phosphate (lysophosphatidic acid or LPA). Third, the enzyme 1-acyl-sn-glycerol-3-phosphate acyltransferase converts LPA into phosphatidic acid (PA or 1,2-diacyl-sn-glycerol 3-phosphate) by esterifying an acyl-group to the sn-2 position of the glycerol backbone. PA is then transferred to the inner mitochondrial membrane to continue cardiolipin synthesis. Fourth, magnesium-dependent phosphatidate cytidylyltransferase catalyzes the conversion of PA into CDP-diacylglycerol. Fifth, CDP-diacylglycerol--glycerol-3-phosphate 3-phosphatidyltransferase synthesizes phosphatidylglycerophosphate (PGP). Sixth, phosphatidylglycerophosphatase and protein-tyrosine phosphatase dephosphorylates PGP to form phosphatidylglycerol (PG). Last, cardiolipin synthase catalyzes the synthesis of cardiolipin by transferring a phosphatidyl group from a second CDP-diacylglycerol to PG. It requires a divalent metal cation cofactor.

References:
PMID 15057822, PMID 22673903, PMID 15489334, PMID 15632090